Tropane, piperidine and pyridine alkaloid biosynthesis in Gemmatimonas aurantiaca (strain T-27 / DSM 14586 / JCM 11422 / NBRC 100505)
Subsystem of Path2Models BMID000000140694, a genome-scale metabolic model of Gemmatimonas aurantiaca (strain T-27 / DSM 14586 / JCM 11422 / NBRC 100505). It holds 3 reactions and 6 genes.
The model assigns no subsystems; reactions are grouped by the KEGG pathway of their KEGG reaction, so a group may be only a fragment of its pathway. Arrows are two-way because the pipeline did not curate directions.

1. L-Phenylalanine:2-oxoglutarate aminotransferase (MNXR32168_i), EC 2.6.1.1, 2.6.1.24, 2.6.1.42, 2.6.1.5, 2.6.1.57, 2.6.1.58, 2.6.1.60, 2.6.1.7, 2.6.1.9
   2-oxoglutarate + L-phenylalanine <=> keto-phenylpyruvate + L-glutamate  (intracellular)
   Genes: GAU_0051 or GAU_0491 or GAU_3800 or GAU_0770 or MetaCyc_GI3W_3765_MONOMER or MetaCyc_GI3W_778_MONOMER
   KEGG R00694

2. L-phenylalanine:pyruvate aminotransferase (MNXR8072_i), EC 2.6.1.58
   pyruvate + L-phenylalanine <=> keto-phenylpyruvate + L-alanine zwitterion  (intracellular)
   Genes: GAU_0051 or GAU_0491 or GAU_0770 or GAU_3800
   KEGG R00692

3. (S)-2-Amino-6-oxohexanoate hydro-lyase (spontaneous) (MNXR317_i), EC 1.4.1.18
   H(+) + H2O + L-1-piperideine-6-carboxylate <=> allysine zwitterion  (intracellular)
   KEGG R02317

Genes: GAU_0051, GAU_0491, GAU_3800, GAU_0770, MetaCyc_GI3W_3765_MONOMER, MetaCyc_GI3W_778_MONOMER